AGORA2 Pseudomonas aeruginosa PAO579: Biotin metabolism
Organism: Pseudomonas aeruginosa PAO579
20 reactions and 15 genes.
Reactions are grouped by the subsystem they have in other AGORA2 strains.

1. 8-amino-7-oxononanoate synthase (AOXSr), EC 2.3.1.47
   L-alanine + H+ + Pimeloyl-CoA ⇌ 8-Amino-7-oxononanoate + CO2 + CoA  (cytoplasm)
   MetaNetX MNXR733

2. adenosylmethionine-8-amino-7-oxononanoate transaminase (AMAOTr), EC 2.6.1.62
   8-Amino-7-oxononanoate + S-Adenosyl-L-methionine ⇌ S-Adenosyl-4-methylthio-2-oxobutanoate + 7,8-Diaminononanoate  (cytoplasm)
   Genes: 1191475.3.232.peg or 1191475.3.442.peg
   MetaNetX MNXR700

3. dethiobiotin synthase (DBTS), EC 6.3.3.3
   ATP + CO2 + 7,8-Diaminononanoate → ADP + Dethiobiotin + 3 H+ + phosphate  (cytoplasm)
   Genes: 1191475.3.534.peg
   MetaNetX MNXR1455

4. Biotin synthase (BTS4), EC 2.8.1.6
   S-Adenosyl-L-methionine + Dethiobiotin + Sulfur → Biotin + 5-Deoxyadenosine + H+ + L-methionine  (cytoplasm)
   Genes: 1191475.3.530.peg
   MetaNetX MNXR81823

5. Biotin-amide amidohydrolase (BAAH)
   Biotin amide + H2O ⇌ Biotin + Ammonium  (cytoplasm)
   Genes: WP_003114054.1 or A161_RS55125 or WP_003106035.1 or A161_RS54180

6. Biotin-[Acetyl Coenzyme A-Carboxylase] Ligase (BACCL), EC 6.2.1.11, 6.3.4.10, 6.3.4.11, 6.3.4.15, 6.3.4.9
   ATP + Biotin + H+ → Biotinyl-5-AMP + Diphosphate  (cytoplasm)
   Genes: A161_RS30935 or A161_RS39415
   Rhea 31118; KEGG R01074; MetaNetX MNXR96208

7. biotin-[acetyl-CoA-carboxylase] ligase, irreversible (BACCLi), EC 6.2.1.11, 6.3.4.9, 6.3.4.10, 6.3.4.11, 6.3.4.15
   Biotinyl-5-AMP + Diphosphate → ATP + Biotin + H+  (cytoplasm)
   Genes: A161_RS30935 or A161_RS39415
   MetaNetX MNXR934

8. Holocarboxylase Synthestase (Biotin Protein Ligase) (BTNPL)
   Apocarboxylase (Lys residue) + Biotinyl-5-AMP → AMP + Holocarboxylase (biotin covalent bound to Lys residue of apoC) + H+  (cytoplasm)
   Genes: A161_RS30935 or A161_RS39415
   MetaNetX MNXR96332

9. biotin-carboxyl-carrier-protein:carbon-dioxide ligase (ADP-forming) (BTNCLi)
   Holocarboxylase (biotin covalent bound to Lys residue of apoC) + ATP + Bicarbonate → ADP + Carboxybiotin-carboxyl-carrier protein + H+ + phosphate  (cytoplasm)
   Genes: (A161_RS52365 and A161_RS52370 and unknown gene and A161_RS49370) or WP_003096798.1

10. Biotinidase (Biotin) (BTND1), EC 3.5.1.12
   Biocytin + H2O → Biotin + L-lysine  (cytoplasm)
   Genes: WP_003114054.1 or A161_RS55125 or A161_RS54180 or WP_003106035.1
   MetaNetX MNXR96331

11. Malonyl-CoA methyltransferase BioC (MALCOAMT), EC 2.1.1.197
   S-Adenosyl-L-methionine + Malonyl-CoA → S-Adenosyl-L-homocysteine + Malonyl-CoA methyl ester  (cytoplasm)

12. Malonyl-CoA condensation catalyzed by FabH (MALCOACD)
   H+ + Malonyl-[acyl-carrier protein] + Malonyl-CoA methyl ester → 3-ketoglutaryl-ACP methyl ester + CO2 + CoA  (cytoplasm)

13. 3-ketoacyl-ACP-reductase (FabG) (3OAACPR1)
   3-ketoglutaryl-ACP methyl ester + H+ + NADPH → 3-hydroxyglutaryl-ACP methyl ester + NADP+  (cytoplasm)

14. 3-hydroxyacyl-ACP-dehydratase (FabZ) (3HACPR1)
   3-hydroxyglutaryl-ACP methyl ester → Enoylglutaryl-ACP methyl ester + H2O  (cytoplasm)

15. Enoyl-ACP-reductase (FabI) (EACPR1)
   Enoylglutaryl-ACP methyl ester + H+ + NADPH → Glutaryl-ACP methyl ester + NADP+  (cytoplasm)

16. Glutaryl-ACP condensation catalyzed by FabB or FabF (GACPCD)
   Glutaryl-ACP methyl ester + H+ + Malonyl-[acyl-carrier protein] → 3-ketopimeloyl-ACP methyl ester + acyl carrier protein + CO2  (cytoplasm)

17. 3-ketoacyl-ACP-reductase (FabG) (3OAACPR2)
   3-ketopimeloyl-ACP methyl ester + H+ + NADPH → 3-hydroxypimeloyl-ACP methyl ester + NADP+  (cytoplasm)

18. 3-hydroxyacyl-ACP-dehydratase (FabZ) (3HACPR2)
   3-hydroxypimeloyl-ACP methyl ester → Enoylpimeloyl-ACP methyl ester + H2O  (cytoplasm)

19. Enoyl-ACP-reductase (FabI) (EACPR2)
   Enoylpimeloyl-ACP methyl ester + H+ + NADPH → NADP+ + Pimeloyl-ACP methyl ester  (cytoplasm)

20. Cleavage of ester from pimeloyl-ACP methyl ester (BioH) (PMACPME), EC 3.1.1.85
   H2O + Pimeloyl-ACP methyl ester → H+ + methanol + Pimeloyl-ACP  (cytoplasm)
   Genes: 1191475.3.532_4.peg